One subsystem of ModelinRefCondition_pqh2_p (SystemsBioinformatics/cbmpy), a genome-scale metabolic model of an organism or community that the file does not name: 44 reactions.
The model file names no subsystems; reactions are grouped by the subsystem or pathway that their identifiers have in BiGG, VMH, KEGG or MetaCyc, so a group may be only a fragment of its pathway.

1. calcium (Ca+2) transport via diffusion (extracellular to periplasm), EC 3.6.3.8
   Calcium [extracellular space] <=> Calcium [periplasm]

2. L-glutamate transport via diffusion (extracellular to periplasm)
   L-Glutamate [extracellular space] <=> L-Glutamate [periplasm]

3. Glycine transport via diffusion (extracellular to periplasm)
   Glycine [extracellular space] <=> Glycine [periplasm]

4. L-glutamine transport via diffusion (extracellular to periplasm)
   L-Glutamine [extracellular space] <=> L-Glutamine [periplasm]

5. iron (II) transport via diffusion (extracellular to periplasm)
   Fe2+ [extracellular space] <=> Fe2+ [periplasm]

6. molybdate transport via diffusion (extracellular to periplasm)
   Molybdate [extracellular space] <=> Molybdate [periplasm]

7. H2O transport via diffusion (extracellular to periplasm)
   H2O [extracellular space] <=> H2O [periplasm]

8. proton transport via diffusion (extracellular to periplasm)
   H+ [extracellular space] <=> H+ [periplasm]

9. Malate transport via diffusion (extracellular to periplasm)
   L-Malate [extracellular space] <=> L-Malate [periplasm]

10. pyruvate transport via diffusion (extracellular to periplasm)
   Pyruvate [extracellular space] <=> Pyruvate [periplasm]

11. alpha-ketoglutarate transport via diffusion (extracellular to periplasm)
   2-Oxoglutarate [extracellular space] <=> 2-Oxoglutarate [periplasm]

12. hydrogen transport
   H2 [extracellular space] <=> H2 [periplasm]

13. sucrose transport transport via diffusion (extracellular to periplasm)
   Sucrose [extracellular space] <=> Sucrose [periplasm]

14. glucose transport via diffusion (extracellular to periplasm)
   D-Glucose [extracellular space] <=> D-Glucose [periplasm]

15. L-leucine transport via diffusion (extracellular to periplasm)
   L-Leucine [extracellular space] <=> L-Leucine [periplasm]

16. copper (Cu+2) transport via diffusion (extracellular to periplasm)
   Cu2+ [extracellular space] <=> Cu2+ [periplasm]

17. L-alanine transport via diffusion (extracellular to periplasm)
   L-Alanine [extracellular space] <=> L-Alanine [periplasm]

18. ammonia transport via diffusion (extracellular to periplasm)
   Ammonium [extracellular space] <=> Ammonium [periplasm]

19. L-arginine transport via diffusion (extracellular to periplasm)
   L-Arginine [extracellular space] <=> L-Arginine [periplasm]

20. sulfate transport via diffusion (extracellular to periplasm)
   Sulfate [extracellular space] <=> Sulfate [periplasm]

21. spermidine transport via diffusion (extracellular to periplasm)
   Spermidine [extracellular space] <=> Spermidine [periplasm]

22. L-proline transport via diffusion (extracellular to periplasm)
   L-Proline [extracellular space] <=> L-Proline [periplasm]

23. putrescine transport via diffusion (extracellular to periplasm)
   Putrescine [extracellular space] <=> Putrescine [periplasm]

24. Ethanol transport via diffusion (extracellular to periplasm)
   Ethanol [extracellular space] <=> Ethanol [periplasm]

25. L-histidine transport via diffusion (extracellular to periplasm)
   L-Histidine [extracellular space] <=> L-Histidine [periplasm]

26. oxygen transport via diffusion (extracellular to periplasm)
   O2 [extracellular space] <=> O2 [periplasm]

27. iron (III) transport via diffusion (extracellular to periplasm)
   Fe3+ [extracellular space] <=> Fe3+ [periplasm]

28. acetate transport via diffusion (extracellular to periplasm)
   Acetate [extracellular space] <=> Acetate [periplasm]

29. Manganese (Mn+2) transport via diffusion (extracellular to periplasm)
   Mn2+ [extracellular space] <=> Mn2+ [periplasm]

30. sodium transport via diffusion (extracellular to periplasm)
   Sodium [extracellular space] <=> Sodium [periplasm]

31. L-lysine transport via diffusion (extracellular to periplasm)
   L-Lysine [extracellular space] <=> L-Lysine [periplasm]

32. Urea transport via diffusion (extracellular to periplasm)
   Urea [extracellular space] <=> Urea [periplasm]

33. nitrate transport via diffusion (extracellular to periplasm)
   Nitrate [extracellular space] <=> Nitrate [periplasm]

34. fumarate transport via diffusion (extracellular to periplasm)
   Fumarate [extracellular space] <=> Fumarate [periplasm]

35. D-fructose transport via diffusion (extracellular to periplasm)
   D-Fructose [extracellular space] <=> D-Fructose [periplasm]

36. cobalt (Co+2) transport via diffusion (extracellular to periplasm)
   Co2+ [extracellular space] <=> Co2+ [periplasm]

37. succinate transport via diffusion (extracellular to periplasm)
   Succinate [extracellular space] <=> Succinate [periplasm]

38. Cyanate transport via diffusion (extracellular to periplasm)
   Cyanate [extracellular space] <=> Cyanate [periplasm]

39. phosphate transport via diffusion (extracellular to periplasm)
   Phosphate [extracellular space] <=> Phosphate [periplasm]

40. citrate transport via diffusion (extracellular to periplasm)
   Citrate [extracellular space] <=> Citrate [periplasm]

41. L-serine transport via diffusion (extracellular to periplasm)
   L-Serine [extracellular space] <=> L-Serine [periplasm]

42. CO2 transport via diffusion (extracellular to periplasm)
   CO2 [extracellular space] <=> CO2 [periplasm]

43. zinc (Zn+2) transport via diffusion (extracellular to periplasm)
   Zinc [extracellular space] <=> Zinc [periplasm]

44. magnesium (Mg+2) transport via diffusion (extracellular to periplasm)
   magnesium [extracellular space] <=> magnesium [periplasm]

Subsystem: Transport, Outer Membrane Porin